mycolate biosynthesis in an organism or community that the file does not name
Subsystem of filtered-Reactions.tbl (DriesClose/Validation-PaRMMoSaHN), a genome-scale metabolic model of an organism or community that the file does not name. It holds 59 reactions and 8 genes.

1. Dodecanoyl-[acyl-carrier protein]:malonyl-CoA C-acyltransferase(decarboxylating, oxoacyl- and enoyl-reducing), EC 1.3.1.9
   H+ + NADH + (2E)-Dodecenoyl-[acp] → NAD + Dodecanoyl-ACP  (cytosol)
   Genes: KDHFCO_02875 or KDHFCO_09475

2. dodecanoyl-[acyl-carrier-protein]:malonyl-[acyl-carrier-protein] C-acyltransferase (decarboxylating), EC 2.3.1.180
   H+ + Dodecanoyl-ACP + Malonyl-acyl-carrierprotein- → CO2 + 3-oxotetradecanoyl-acp + ACP  (cytosol)
   Genes: KDHFCO_09245 or KDHFCO_09265 or KDHFCO_09475

3. (3R)-3-Hydroxytetradecanoyl-[acyl-carrier-protein]:NADP+ oxidoreductase, EC 2.3.1.86
   NADP + HMA ⇌ H+ + NADPH + 3-oxotetradecanoyl-acp  (cytosol)
   Genes: KDHFCO_09475

4. acetyl-CoA:[acyl-carrier-protein] S-acetyltransferase, EC 2.3.1.180
   Acetyl-CoA + ACP ⇌ CoA + Acetyl-ACP  (cytosol)
   Genes: KDHFCO_09265 or KDHFCO_09475

5. Acyl-[acyl-carrier-protein]:malonyl-[acyl-carrier-protein] C-acyltransferase (decarboxylating), EC 2.3.1.180
   H+ + Malonyl-acyl-carrierprotein- + Acetyl-ACP → CO2 + Acetoacetyl-ACP + ACP  (cytosol)
   Genes: KDHFCO_09245 or KDHFCO_09265 or KDHFCO_09475

6. (3R)-3-Hydroxybutanoyl-[acyl-carrier protein]:NADP+ oxidoreductase, EC 2.3.1.86
   NADP + (R)-3-Hydroxybutanoyl-[acyl-carrier protein] ⇌ H+ + NADPH + Acetoacetyl-ACP  (cytosol)
   Genes: KDHFCO_09475

7. Malonyl-CoA:[acyl-carrier-protein] S-malonyltransferase, EC 2.3.1.39
   Malonyl-CoA + ACP → CoA + Malonyl-acyl-carrierprotein-  (cytosol)
   Genes: KDHFCO_09255 or KDHFCO_09475

8. Octanoyl-[acyl-carrier protein]:malonyl-[acyl-carrier-protein] C-acyltransferase (decarboxylating), EC 2.3.1.180
   H+ + Octanoyl-ACP + Malonyl-acyl-carrierprotein- → CO2 + 3-oxodecanoyl-acp + ACP  (cytosol)
   Genes: KDHFCO_09245 or KDHFCO_09265 or KDHFCO_09475

9. (3R)-3-Hydroxydecanoyl-[acyl-carrier-protein]:NADP+ oxidoreductase, EC 2.3.1.86
   H+ + NADPH + 3-oxodecanoyl-acp → NADP + (R)-3-Hydroxydecanoyl-[acyl-carrier protein]  (cytosol)
   Genes: KDHFCO_09475

10. (3R)-3-Hydroxybutanoyl-[acyl-carrier-protein] hydro-lyase, EC 4.2.1.59, 4.2.1.58, 4.2.1.60, 4.2.1.61
   (R)-3-Hydroxydecanoyl-[acyl-carrier protein] ⇌ H2O + (2E)-Decenoyl-[acp]  (cytosol)
   Genes: KDHFCO_02870 or KDHFCO_09235 or KDHFCO_09475

11. Decanoyl-[acyl-carrier protein]:malonyl-CoA C-acyltransferase(decarboxylating, oxoacyl- and enoyl-reducing), EC 1.3.1.9
   H+ + NADH + (2E)-Decenoyl-[acp] → NAD + Decanoyl-ACP  (cytosol)
   Genes: KDHFCO_02875 or KDHFCO_09475

12. Decanoyl-[acyl-carrier protein]:malonyl-[acyl-carrier-protein] C-acyltransferase (decarboxylating), EC 2.3.1.180
   H+ + Decanoyl-ACP + Malonyl-acyl-carrierprotein- → CO2 + 3-oxododecanoyl-acp + ACP  (cytosol)
   Genes: KDHFCO_09245 or KDHFCO_09265 or KDHFCO_09475

13. (3R)-3-Hydroxydodecanoyl-[acyl-carrier-protein]:NADP+ oxidoreductase, EC 2.3.1.86
   NADP + D-3-Hydroxydodecanoyl-[acp] ⇌ H+ + NADPH + 3-oxododecanoyl-acp  (cytosol)
   Genes: KDHFCO_09475

14. Tetradecanoyl-[acyl-carrier protein]:malonyl-[acyl-carrier-protein] C-acyltransferase (decarboxylating), EC 2.3.1.180
   H+ + Myristoyl-ACP + Malonyl-acyl-carrierprotein- → CO2 + 3-oxohexadecanoyl-acp + ACP  (cytosol)
   Genes: KDHFCO_09245 or KDHFCO_09265 or KDHFCO_09475

15. (3R)-3-Hydroxypalmitoyl-[acyl-carrier-protein]:NADP+ oxidoreductase, EC 2.3.1.86
   NADP + R-3-hydroxypalmitoyl-acyl-carrierprotein- ⇌ H+ + NADPH + 3-oxohexadecanoyl-acp  (cytosol)
   Genes: KDHFCO_09475

16. butyryl-[acyl-carrier protein]:malonyl-[acyl-carrier-protein] C-acyltransferase (decarboxylating), EC 2.3.1.180
   H+ + Butyryl-ACP + Malonyl-acyl-carrierprotein- → CO2 + 3-Oxohexanoyl-[acp] + ACP  (cytosol)
   Genes: KDHFCO_09245 or KDHFCO_09265 or KDHFCO_09475

17. (3R)-3-Hydroxyhexanoyl-[acyl-carrier-protein]:NADP+ oxidoreductase, EC 2.3.1.86
   NADP + D-3-Hydroxyhexanoyl-[acp] ⇌ H+ + NADPH + 3-Oxohexanoyl-[acp]  (cytosol)
   Genes: KDHFCO_09475

18. hexanoyl-[acyl-carrier protein]:malonyl-[acyl-carrier-protein] C-acyltransferase (decarboxylating), EC 2.3.1.180
   H+ + Hexanoyl-ACP + Malonyl-acyl-carrierprotein- → CO2 + 3-oxooctanoyl-acp + ACP  (cytosol)
   Genes: KDHFCO_09245 or KDHFCO_09265 or KDHFCO_09475

19. (3R)-3-Hydroxyoctanoyl-[acyl-carrier-protein]:NADP+ oxidoreductase, EC 2.3.1.86
   NADP + (R)-3-Hydroxyoctanoyl-[acyl-carrier protein] ⇌ H+ + NADPH + 3-oxooctanoyl-acp  (cytosol)
   Genes: KDHFCO_09475

20. 3-oxoacyl-[acyl-carrier-protein] synthase (n-C12:1), EC 2.3.1.179, 2.3.1.41
   H+ + Malonyl-acyl-carrierprotein- + cis-dec-3-enoyl-[acyl-carrier protein] → CO2 + ACP + 3-oxo-cis-dodec-5-enoyl-[acyl-carrier protein]  (cytosol)
   Genes: KDHFCO_09245

21. 3-oxoacyl-[acyl-carrier-protein] synthase (n-C14:1), EC 2.3.1.179, 2.3.1.41
   H+ + Malonyl-acyl-carrierprotein- + cis-dodec-5-enoyl-[acyl-carrier protein] → CO2 + ACP + 3-oxo-cis-myristol-7-eoyl-[acyl-carrier protein]  (cytosol)
   Genes: KDHFCO_09245

22. 3-oxoacyl-[acyl-carrier-protein] synthase (n-C16:1), EC 2.3.1.179, 2.3.1.41
   H+ + Malonyl-acyl-carrierprotein- + Tetradecenoyl-ACP → CO2 + ACP + 3-oxo-cis-palm-9-eoyl-[acyl-carrier protein]  (cytosol)
   Genes: KDHFCO_09245

23. 3-oxoacyl-[acyl-carrier-protein] synthase (n-C18:0), EC 2.3.1.179, 2.3.1.41
   H+ + Malonyl-acyl-carrierprotein- + Palmitoyl-ACP → CO2 + ACP + 3-Oxooctadecanoyl-[acyl-carrier protein]  (cytosol)
   Genes: KDHFCO_09245

24. 3-oxoacyl-[acyl-carrier-protein] synthase (n-C18:1), EC 2.3.1.179, 2.3.1.41
   H+ + Malonyl-acyl-carrierprotein- + Hexadecenoyl-ACP → CO2 + ACP + 3-oxo-cis-vacc-11-enoyl-[acyl-carrier protein]  (cytosol)
   Genes: KDHFCO_09245

25. b-ketoacyl synthetase (Iso-C14:0), EC 2.3.1.179, 2.3.1.41
   12 H+ + 8 NADPH + 4 Malonyl-acyl-carrierprotein- + Iso-C6:0 ACP → 4 H2O + 4 CO2 + 8 NADP + 4 ACP + Iso-C14:0 ACP  (cytosol)
   Genes: KDHFCO_09245

26. b-ketoacyl synthetase (Iso-C15:0), EC 2.3.1.179, 2.3.1.41
   12 H+ + 8 NADPH + 4 Malonyl-acyl-carrierprotein- + Iso-C7:0 ACP → 4 H2O + 4 CO2 + 8 NADP + 4 ACP + iso-C15:0 ACP  (cytosol)
   Genes: KDHFCO_09245

27. b-ketoacyl synthetase (C15:0), EC 2.3.1.179, 2.3.1.41
   15 H+ + 10 NADPH + 5 Malonyl-acyl-carrierprotein- + Fatty Acid (n-C5:0 ACP) → 5 H2O + 5 CO2 + 10 NADP + 5 ACP + pentadecanoyl-ACP (n-C15:0ACP)  (cytosol)
   Genes: KDHFCO_09245

28. b-ketoacyl synthetase (Iso-C16:0), EC 2.3.1.179, 2.3.1.41
   15 H+ + 10 NADPH + 5 Malonyl-acyl-carrierprotein- + Iso-C6:0 ACP → 5 H2O + 5 CO2 + 10 NADP + 5 ACP + Iso-C16:0 ACP  (cytosol)
   Genes: KDHFCO_09245

29. b-ketoacyl synthetase (C17:0), EC 2.3.1.179, 2.3.1.41
   18 H+ + 12 NADPH + 6 Malonyl-acyl-carrierprotein- + Fatty Acid (n-C5:0 ACP) → 6 H2O + 6 CO2 + 12 NADP + 6 ACP + heptadecanoyl-ACP (n-C17:0ACP)  (cytosol)
   Genes: KDHFCO_09245

30. MALONYL-ACPDECARBOX-RXN, EC 2.3.1.179, 2.3.1.41
   H+ + Malonyl-acyl-carrierprotein- → CO2 + Acetyl-ACP  (cytosol)
   Genes: KDHFCO_09245

31. (3R)-3-Hydroxybutanoyl-[acyl-carrier-protein] hydro-lyase, EC 4.2.1.59, 4.2.1.58, 4.2.1.60, 4.2.1.61
   (R)-3-Hydroxybutanoyl-[acyl-carrier protein] → H2O + But-2-enoyl-[acyl-carrier protein]  (cytosol)
   Genes: KDHFCO_02870 or KDHFCO_09235

32. Butyryl-[acyl-carrier protein]:malonyl-CoA C-acyltransferase(decarboxylating, oxoacyl- and enoyl-reducing), EC 1.3.1.9
   H+ + NADH + But-2-enoyl-[acyl-carrier protein] → NAD + Butyryl-ACP  (cytosol)
   Genes: KDHFCO_02875 or KDHFCO_09475

33. 3-hydroxyacyl-[acyl-carrier-protein] dehydratase (n-C4:0), EC 4.2.1.59, 4.2.1.58, 4.2.1.60, 4.2.1.61
   (R)-3-Hydroxyacyl-[acyl-carrier protein] ⇌ H2O + But-2-enoyl-[acyl-carrier protein]  (cytosol)
   Genes: KDHFCO_02870 or KDHFCO_09235

34. (3R)-3-Hydroxybutanoyl-[acyl-carrier-protein] hydro-lyase, EC 4.2.1.59, 4.2.1.58, 4.2.1.60, 4.2.1.61
   D-3-Hydroxyhexanoyl-[acp] ⇌ H2O + (2E)-Hexenoyl-[acp]  (cytosol)
   Genes: KDHFCO_02870 or KDHFCO_09235 or KDHFCO_09475

35. Hexanoyl-[acyl-carrier protein]:malonyl-CoA C-acyltransferase(decarboxylating, oxoacyl- and enoyl-reducing), EC 1.3.1.9
   H+ + NADH + (2E)-Hexenoyl-[acp] → NAD + Hexanoyl-ACP  (cytosol)
   Genes: KDHFCO_02875 or KDHFCO_09475

36. (3R)-3-Hydroxypalmitoyl-[acyl-carrier-protein] hydro-lyase, EC 4.2.1.59, 4.2.1.58, 4.2.1.60, 4.2.1.61
   R-3-hydroxypalmitoyl-acyl-carrierprotein- ⇌ H2O + (2E)-Hexadecenoyl-[acp]  (cytosol)
   Genes: KDHFCO_02870 or KDHFCO_09235 or KDHFCO_09475

37. Hexadecanoyl-[acyl-carrier protein]:malonyl-CoA C-acyltransferase(decarboxylating, oxoacyl- and enoyl-reducing), EC 1.3.1.9
   H+ + NADH + (2E)-Hexadecenoyl-[acp] → NAD + hexadecanoyl-acp  (cytosol)
   Genes: KDHFCO_02875 or KDHFCO_09475

38. trans hexadecenoyl-[acp] reductase, EC 1.3.1.9
   H+ + NADH + (2E)-Hexadecenoyl-[acp] → NAD + Palmitoyl-ACP  (cytosol)
   Genes: KDHFCO_02875

39. (3R)-3-Hydroxybutanoyl-[acyl-carrier-protein] hydro-lyase, EC 4.2.1.59, 4.2.1.58, 4.2.1.60, 4.2.1.61
   (R)-3-Hydroxyoctanoyl-[acyl-carrier protein] → H2O + (2E)-Octenoyl-[acp]  (cytosol)
   Genes: KDHFCO_02870 or KDHFCO_09235 or KDHFCO_09475

40. Octanoyl-[acyl-carrier protein]:malonyl-CoA C-acyltransferase(decarboxylating, oxoacyl- and enoyl-reducing), EC 1.3.1.9
   H+ + NADH + (2E)-Octenoyl-[acp] → NAD + Octanoyl-ACP  (cytosol)
   Genes: KDHFCO_02875 or KDHFCO_09475

41. (3R)-3-Hydroxypalmitoyl-[acyl-carrier-protein] hydro-lyase, EC 4.2.1.59, 4.2.1.58, 4.2.1.60, 4.2.1.61
   HMA ⇌ H2O + (2E)-Tetradecenoyl-[acp]  (cytosol)
   Genes: KDHFCO_02870 or KDHFCO_09235 or KDHFCO_09475

42. Tetradecanoyl-[acyl-carrier protein]:malonyl-CoA C-acyltransferase(decarboxylating, oxoacyl- and enoyl-reducing), EC 1.3.1.9
   H+ + NADH + (2E)-Tetradecenoyl-[acp] → NAD + Myristoyl-ACP  (cytosol)
   Genes: KDHFCO_02875 or KDHFCO_09475

43. acyl-[acyl-carrier-protein]:NAD+ oxidoreductase, EC 1.3.1.9
   H+ + NADH + trans-2,3-Dehydroacyl-[acyl-carrier protein] → NAD + Acyl-[acyl-carrier protein]  (cytosol)
   Genes: KDHFCO_02875

44. S-Adenosyl-L-methionine:unsaturated-phospholipid methyltransferase (cyclizing), EC 2.1.1.79
   S-Adenosyl-L-methionine + Phospholipid olefinic fatty acid → H+ + S-Adenosyl-homocysteine + Phospholipid cyclopropane fatty acid  (cytosol)
   Genes: KDHFCO_11185

45. (3R)-3-Hydroxypalmitoyl-[acyl-carrier protein] hydro-lyase, EC 4.2.1.59, 4.2.1.58, 4.2.1.60, 4.2.1.61
   R-3-hydroxypalmitoyl-acyl-carrierprotein- ⇌ H2O + 2-Hexadecenoyl-[acyl-carrier protein]  (cytosol)
   Genes: KDHFCO_02870 or KDHFCO_09235

46. rxn07579, EC 1.3.1.9
   H+ + NADH + (2E)-Octadecenoyl-[acp] → NAD + Stearoyl-[acyl-carrier protein]  (cytosol)
   Genes: KDHFCO_02875

47. 3-hydroxyacyl-[acyl-carrier-protein] dehydratase (n-C12:1), EC 4.2.1.59, 4.2.1.58, 4.2.1.60, 4.2.1.61
   (R)-3-hydroxy-cis-dodec-5-enoyl-[acyl-carrier protein] → H2O + trans-3-cis-5-dodecenoyl-[acyl-carrier protein]  (cytosol)
   Genes: KDHFCO_02870 or KDHFCO_09235

48. enoyl-[acyl-carrier-protein] reductase (NADH) (n-C12:1), EC 1.3.1.9
   H+ + NADH + trans-3-cis-5-dodecenoyl-[acyl-carrier protein] ⇌ NAD + cis-dodec-5-enoyl-[acyl-carrier protein]  (cytosol)
   Genes: KDHFCO_02875

49. 3-hydroxyacyl-[acyl-carrier-protein] dehydratase (n-C14:1), EC 4.2.1.59, 4.2.1.58, 4.2.1.60, 4.2.1.61
   (R)-3-hydroxy-cis-myristol-7-eoyl-[acyl-carrier protein] → H2O + trans-3-cis-7-myristoleoyl-[acyl-carrier protein]  (cytosol)
   Genes: KDHFCO_02870 or KDHFCO_09235

50. enoyl-[acyl-carrier-protein] reductase (NADH) (n-C14:1), EC 1.3.1.9
   H+ + NADH + trans-3-cis-7-myristoleoyl-[acyl-carrier protein] ⇌ NAD + Tetradecenoyl-ACP  (cytosol)
   Genes: KDHFCO_02875

51. 3-hydroxyacyl-[acyl-carrier-protein] dehydratase (n-C16:1), EC 4.2.1.59, 4.2.1.58, 4.2.1.60, 4.2.1.61
   (R)-3-hydroxy-cis-palm-9-eoyl-[acyl-carrier protein] → H2O + trans-3-cis-9-palmitoleoyl-[acyl-carrier protein]  (cytosol)
   Genes: KDHFCO_02870 or KDHFCO_09235

52. enoyl-[acyl-carrier-protein] reductase (NADH) (n-C16:1), EC 1.3.1.9
   H+ + NADH + trans-3-cis-9-palmitoleoyl-[acyl-carrier protein] ⇌ NAD + Hexadecenoyl-ACP  (cytosol)
   Genes: KDHFCO_02875

53. 3-hydroxyacyl-[acyl-carrier-protein] dehydratase (n-C18:0), EC 4.2.1.59, 4.2.1.58, 4.2.1.60, 4.2.1.61
   R-3-Hydroxyoctadecanoyl-acyl-carrierprotein- → H2O + trans-octadec-2-enoyl-[acyl-carrier protein]  (cytosol)
   Genes: KDHFCO_02870 or KDHFCO_09235

54. 3-hydroxyacyl-[acyl-carrier-protein] dehydratase (n-C18:1), EC 4.2.1.59, 4.2.1.58, 4.2.1.60, 4.2.1.61
   (R)-3-hydroxy-cis-vacc-11-enoyl-[acyl-carrier protein] → H2O + trans-3-cis-11-vacceoyl-[acyl-carrier protein]  (cytosol)
   Genes: KDHFCO_02870 or KDHFCO_09235

55. enoyl-[acyl-carrier-protein] reductase (NADH) (n-C18:1), EC 1.3.1.9
   H+ + NADH + trans-3-cis-11-vacceoyl-[acyl-carrier protein] ⇌ NAD + Octadecenoyl-ACP  (cytosol)
   Genes: KDHFCO_02875

56. cyclopropane fatty acid synthase (Phosphatidylethanolamine, n-C16:0), EC 2.1.1.79
   2 S-Adenosyl-L-methionine + phosphatidylethanolamine dihexadec-9enoyl → 3 H+ + 2 S-Adenosyl-homocysteine + cyclopropane phosphatidylethanolamine dihexadec-9,10-cyclo-anoyl  (cytosol)
   Genes: KDHFCO_11185

57. cyclopropane fatty acid synthase (Phosphatidylglycerol, n-C16:0), EC 2.1.1.79
   2 S-Adenosyl-L-methionine + Phosphatidylglycerol dihexadec-9-enoyl → 2 H+ + 2 S-Adenosyl-homocysteine + cyclopropane phosphatidylglycerol dihexadec-9,10-cyclo-anoyl  (cytosol)
   Genes: KDHFCO_11185

58. cyclopropane fatty acid synthase (Phosphatidylethanolamine, n-C18:0), EC 2.1.1.79
   2 S-Adenosyl-L-methionine + phosphatidylethanolamine dioctadec-11-enoyl → 3 H+ + 2 S-Adenosyl-homocysteine + cyclopropane phosphatidylethanolamine dioctadec-11,12-cyclo-anoyl  (cytosol)
   Genes: KDHFCO_11185

59. cyclopropane fatty acid synthase (Phosphatidylglycerol, n-C18:0), EC 2.1.1.79
   2 S-Adenosyl-L-methionine + Phosphatidylglycerol dioctadec-11-enoyl → 2 H+ + 2 S-Adenosyl-homocysteine + cyclopropane phosphatidylglycerol dioctadec-11,12-cyclo-anoyl  (cytosol)
   Genes: KDHFCO_11185

Genes: KDHFCO_02875, KDHFCO_09475, KDHFCO_02870, KDHFCO_09235, KDHFCO_09245, KDHFCO_09265, KDHFCO_09255, KDHFCO_11185